One subsystem of AGORA2 Escherichia coli KTE12, a genome-scale metabolic model of Escherichia coli KTE12, version 2.01: 34 reactions and 39 genes.

1. 3-hydroxycinnamate hydroxylase, EC 1.14.13.-
   3-hydroxycinnamic acid + proton + Nicotinamide adenine dinucleotide - reduced + O2 → 2,3-dihydroxicinnamic acid + Water + Nicotinamide adenine dinucleotide  (cytosol)
   Genes: WCQ_RS18325
   MetaNetX MNXR156

2. 2,3-dihydroxycinnamate 1,2-dioxygenase, EC 1.13.11.16
   2,3-dihydroxicinnamic acid + O2 → proton + 2-hydroxy-6-ketononatrienedioate  (cytosol)
   Genes: WCQ_RS18320
   MetaNetX MNXR1547

3. 2-hydroxy-6-ketononotrienedioate hydrolase, EC 3.7.1.14
   Water + 2-hydroxy-6-ketononatrienedioate → Fumarate + proton + 2-Oxopent-4-enoate  (cytosol)
   Genes: WCQ_RS18315
   MetaNetX MNXR79300

4. 2-oxopent-4-enoate hydratase, EC 4.2.1.80
   Water + 2-Oxopent-4-enoate → 4-Hydroxy-2-oxopentanoate  (cytosol)
   Genes: WCQ_RS18310 or WP_000160724.1
   MetaNetX MNXR69594

5. 4-hydroxy-2-oxopentanoate aldolase, EC 4.1.3.39
   4-Hydroxy-2-oxopentanoate → Acetaldehyde + Pyruvate  (cytosol)
   Genes: (WP_001013499.1 or WCQ_RS18300) or (WCQ_RS18300 or WP_001013499.1)
   MetaNetX MNXR2997

6. 3-(3-hydroxy-phenyl)propionate hydroxylase, EC 1.14.13.-
   3-(3-hydroxy-phenyl)propionate + proton + Nicotinamide adenine dinucleotide - reduced + O2 → 3-(2,3-Dihydroxyphenyl)propanoate + Water + Nicotinamide adenine dinucleotide  (cytosol)
   Genes: WCQ_RS18325
   MetaNetX MNXR162

7. 2,3-dihydroxypheylpropionate 1,2-dioxygenase, EC 1.13.11.16
   3-(2,3-Dihydroxyphenyl)propanoate + O2 → proton + 2-Hydroxy-6-oxonona-2,4-diene-1,9-dioate  (cytosol)
   Genes: WCQ_RS18320
   MetaNetX MNXR75896

8. 2-hydroxy-6-ketonona-2,4-dienedioic acid hydrolase, EC 3.7.1.-
   Water + 2-Hydroxy-6-oxonona-2,4-diene-1,9-dioate → proton + 2-Oxopent-4-enoate + Succinate  (cytosol)
   Genes: WCQ_RS18315
   MetaNetX MNXR71753

9. Cinnamate dioxygenase, EC 1.14.12.19, 1.14.12.-
   trans-Cinnamate + proton + Nicotinamide adenine dinucleotide - reduced + O2 → cis-3-(3-carboxyethenyl)-3,5-cyclohexadiene-1,2-diol + Nicotinamide adenine dinucleotide  (cytosol)
   Genes: WCQ_RS07175 or WCQ_RS07170
   MetaNetX MNXR1169

10. 2,3-dihydroxycinnamate dehydrogenase, EC 1.3.1.87
   cis-3-(3-carboxyethenyl)-3,5-cyclohexadiene-1,2-diol + Nicotinamide adenine dinucleotide → 2,3-dihydroxicinnamic acid + proton + Nicotinamide adenine dinucleotide - reduced  (cytosol)
   Genes: WCQ_RS07160
   MetaNetX MNXR1546

11. 3-deoxy-D-arabino-heptulosonate 7-phosphate synthetase, EC 4.1.2.15
   D-Erythrose 4-phosphate + Water + Phosphoenolpyruvate → 2-Dehydro-3-deoxy-D-arabino-heptonate 7-phosphate + hydrogenphosphate  (cytosol)
   Genes: (WCQ_RS16250 or WCQ_RS22470 or WCQ_RS06870 or WCQ_RS11460) and unknown genes
   MetaNetX MNXR1486

12. 3-dehydroquinate synthase, EC 4.2.3.4
   2-Dehydro-3-deoxy-D-arabino-heptonate 7-phosphate → 3-Dehydroquinate + hydrogenphosphate  (cytosol)
   Genes: WP_000439846.1 or WCQ_RS03220
   MetaNetX MNXR1594

13. 3-dehydroquinate dehydratase, irreversible, EC 4.2.1.10
   3-Dehydroquinate → 3-Dehydroshikimate + Water  (cytosol)
   Genes: WCQ_RS11515
   MetaNetX MNXR55233

14. shikimate dehydrogenase, EC 1.1.1.25
   3-Dehydroshikimate + proton + Nicotinamide adenine dinucleotide phosphate - reduced ⇌ Nicotinamide adenine dinucleotide phosphate + Shikimate  (cytosol)
   Genes: WCQ_RS03685 or WCQ_RS11520 or WP_000451211.1 or WP_000383460.1
   MetaNetX MNXR55917

15. shikimate:NAD+ 3-oxidoreductase
   Nicotinamide adenine dinucleotide + Shikimate ⇌ 3-Dehydroshikimate + proton + Nicotinamide adenine dinucleotide - reduced  (cytosol)
   Genes: WP_000383460.1

16. shikimate kinase, EC 2.7.1.71
   ATP + Shikimate → ADP + proton + Shikimate 5-phosphate  (cytosol)
   Genes: 1169332.3.3520_1.peg
   MetaNetX MNXR4842

17. 3-phosphoshikimate 1-carboxyvinyltransferase, EC 2.5.1.19
   Phosphoenolpyruvate + Shikimate 5-phosphate ⇌ 5-O-(1-Carboxyvinyl)-3-phosphoshikimate + hydrogenphosphate  (cytosol)
   Genes: 1169332.3.890_6.peg
   MetaNetX MNXR4464

18. chorismate synthase, EC 4.2.3.5
   5-O-(1-Carboxyvinyl)-3-phosphoshikimate → chorismate + hydrogenphosphate  (cytosol)
   Genes: 1169332.3.2414_9.peg
   MetaNetX MNXR1160

19. chorismate mutase, EC 5.4.99.5
   chorismate → Prephenate  (cytosol)
   Genes: 1169332.3.2731_10_13.peg or 1169332.3.2732_10_23.peg
   MetaNetX MNXR1159

20. L-arogenate aminotransferase
   L-Arogenate + 2-Oxoglutarate ⇌ L-glutamate + Prephenate  (cytosol)
   Genes: WP_001297164.1 or WCQ_RS04595

21. Phenylalanine Transaminase, EC 2.6.1.1, 2.6.1.42, 2.6.1.5, 2.6.1.57, 2.6.1.58, 2.6.1.9
   2-Oxoglutarate + L-phenylalanine ⇌ L-glutamate + keto-phenylpyruvate  (cytosol)
   Genes: 1169332.3.2110_20.peg or 1169332.3.4300_16.peg or 1169332.3.4574_21.peg or 1169332.3.910_21.peg
   Rhea 25155; KEGG R00694; MetaNetX MNXR102631

22. Phenylpyruvate:Oxygen Oxidoreductase (Hydroxylating, Decarboxylating), EC 1.13.11.27
   O2 + keto-phenylpyruvate → 2-Hydroxyphenylacetate + Carbon dioxide  (cytosol)
   Genes: WCQ_RS21030 or WCQ_RS21030
   Rhea 31110; KEGG R01372; MetaNetX MNXR103126

23. L-arogenate:2-oxoglutarate aminotransferase, EC 2.6.1.57
   L-Arogenate + Oxaloacetate ⇌ L-aspartate + Prephenate  (cytosol)
   Genes: 1169332.3.2110_20.peg or 1169332.3.4300_16.peg or 1169332.3.4574_21.peg or 1169332.3.910_21.peg
   MetaNetX MNXR8691

24. prephenate dehydratase, EC 4.2.1.51
   proton + Prephenate → Carbon dioxide + Water + keto-phenylpyruvate  (cytosol)
   Genes: 1169332.3.2731_10_13.peg
   MetaNetX MNXR4404

25. L-quinate:NADP+ 3-oxidoreductase
   Nicotinamide adenine dinucleotide phosphate + Quinate ⇌ 3-Dehydroquinate + proton + Nicotinamide adenine dinucleotide phosphate - reduced  (cytosol)
   Genes: WP_000383460.1

26. Quinate:NAD+ 5-oxidoreductase
   Nicotinamide adenine dinucleotide + Quinate ⇌ 3-Dehydroquinate + proton + Nicotinamide adenine dinucleotide - reduced  (cytosol)
   Genes: WP_000383460.1

27. Melilotate 3-monooxygenase, EC 1.14.13.4
   proton + Melilotate + Nicotinamide adenine dinucleotide - reduced + O2 → 3-(2,3-Dihydroxyphenyl)propanoate + Water + Nicotinamide adenine dinucleotide  (cytosol)
   Genes: WCQ_RS18325
   MetaNetX MNXR7422

28. L-Phenylalanine Carboxy-Lyase, EC 4.1.1.28, 4.1.1.53
   proton + L-phenylalanine → Carbon dioxide + 2-phenylethanamine  (cytosol)
   Genes: WCQ_RS00070 or WP_001005579.1
   Rhea 19720; KEGG R00699; MetaNetX MNXR102650

29. Phenylpropanoate Dioxygenase, EC 1.14.12.19
   proton + Nicotinamide adenine dinucleotide - reduced + O2 + Phenylpropanoate → cis-3-(3-carboxyethyl)-3,5-cyclohexadiene-1,2-diol + Nicotinamide adenine dinucleotide  (cytosol)
   Genes: WCQ_RS07175 or WCQ_RS07170 or (WCQ_RS07165 and WCQ_RS07155)
   MetaNetX MNXR4410

30. 2,3-dihydroxyphenylpropionate dehydrogenase, EC 1.3.1.87
   cis-3-(3-carboxyethyl)-3,5-cyclohexadiene-1,2-diol + Nicotinamide adenine dinucleotide → 3-(2,3-Dihydroxyphenyl)propanoate + proton + Nicotinamide adenine dinucleotide - reduced  (cytosol)
   Genes: WCQ_RS07160
   MetaNetX MNXR1582

31. Phenylacetaldehyde:NAD+ Oxidoreductase Phenylalanine Metabolism Styrene Degradation, EC 1.2.1.5
   Water + Nicotinamide adenine dinucleotide + phenylacetaldehyde → 2 proton + Nicotinamide adenine dinucleotide - reduced + phenylacetate  (cytosol)
   Genes: WCQ_RS12920
   MetaNetX MNXR652

32. Phenylacetate Coenzyme A Ligase, EC 6.2.1.30
   ATP + Coenzyme A + phenylacetate → AMP + phenylacetyl-CoA(4-) + Diphosphate  (cytosol)
   Genes: WCQ_RS12855
   Rhea 20959; KEGG R02539; MetaNetX MNXR102315

33. predicted multicomponent oxygenase/reductase subunit for phenylacetic acid degradation, EC 1.14.13.149
   Water + O2 + phenylacetyl-CoA(4-) → cis-dihydrodiol derivative of phenylacetyl-CoA  (cytosol)

34. Beta-ketoadipyl-CoA thiolase, EC 2.3.1.16
   Coenzyme A + cis-dihydrodiol derivative of phenylacetyl-CoA + Water → Acetyl-CoA + 3-hydroxyadipyl-CoA  (cytosol)

Subsystem: Phenylalanine metabolism